AGORA2 Staphylococcus epidermidis NIHLM040: Phenylpropanoid biosynthesis
Organism: Staphylococcus epidermidis NIHLM040
4 reactions and 2 genes.

reaction | equation | compartment | EC | gene rule | PMID
Coniferyl aldehyde:NADP oxidoreductase | Coniferaldehyde + Water + Nicotinamide adenine dinucleotide phosphate ⇌ Ferulate + 2 proton + Nicotinamide adenine dinucleotide phosphate - reduced | cytosol | - | WP_002497972.1 or HMPREF9986_RS09355 | -
Coniferyl aldehyde:NAD oxidoreductase | Coniferaldehyde + Water + Nicotinamide adenine dinucleotide ⇌ Ferulate + 2 proton + Nicotinamide adenine dinucleotide - reduced | cytosol | - | HMPREF9986_RS09355 or WP_002497972.1 | -
sinapoyl aldehyde:NADP oxidoreductase | Water + Nicotinamide adenine dinucleotide phosphate + Sinapaldehyde ⇌ 2 proton + Nicotinamide adenine dinucleotide phosphate - reduced + Sinapate | cytosol | - | HMPREF9986_RS09355 or WP_002497972.1 | -
sinapoyl aldehyde:NAD oxidoreductase | Water + Nicotinamide adenine dinucleotide + Sinapaldehyde ⇌ 2 proton + Nicotinamide adenine dinucleotide - reduced + Sinapate | cytosol | - | WP_002497972.1 or HMPREF9986_RS09355 | -